Phosphatidylcholine Biosynthesis PC(18:0/20:3(8Z,11Z,14Z)) (SMP0080576, PW081592)

Organism: Bos taurus
Category: Metabolic
Propagated by homology from PW015248

Summary:
Phosphatidylcholines (PC) are a class of phospholipids that incorporate a phosphocholine headgroup into a diacylglycerol backbone. They are the most abundant phospholipid in eukaryotic cell membranes and has both structural and signalling roles. In eukaryotes, there exist two phosphatidylcholine biosynthesis pathways: the Kennedy pathway and the methylation pathway. The Kennedy pathway begins with the direct phosphorylation of free choline into phosphocholine followed by conversion into CDP-choline and subsequently phosphatidylcholine. It is the major synthesis route in animals. The methylation pathway involves the 3 successive methylations of phosphatidylethanolamine to form phosphatidylcholine. The first reaction of the Kennedy pathway involves the cytosol-localized enzyme choline/ethanolamine kinase catalyzing the conversion of choline into phosphocholine. Second, choline-phosphate cytidylyltransferase, localized to the endoplasmic reticulum membrane, catalyzes the conversion of phosphocholine to CDP-choline. Last, choline/ethanolaminephosphotransferase catalyzes phosphatidylcholine biosynthesis from CDP-choline. It requires either magnesium or manganese ions as cofactors. A parallel Kennedy pathway forms phosphatidylethanolamine from ethanolamine - the only difference being a different enzyme, ethanolamine-phosphate cytidylyltransferase, catalyzing the second step. Phosphatidylethanolamine is also synthesized from phosphatidylserine in the mitochondrial membrane by phosphatidylserine decarboxylase. Phosphatidylethanolamine funnels into the methylation pathway in which phosphatidylethanolamine N-methyltransferase (PEMT) then catalyzes three sequential N-methylation steps to convert phosphatidylethanolamine to phosphatidylcholine. PEMT uses S-adenosyl-L-methionine as a methyl donor.

Reactions and transport:
1. PS(18:0/20:3(8Z,11Z,14Z)) => Carbon dioxide + PE(18:0/20:3(8Z,11Z,14Z)); catalysed by Phosphatidylserine decarboxylase proenzyme, mitochondrial (PISD)
2. Transport: PE(18:0/20:3(8Z,11Z,14Z)) [Endoplasmic Reticulum Membrane] => PE(18:0/20:3(8Z,11Z,14Z)) [Mitochondrial membrane]
3. Transport: PE(18:0/20:3(8Z,11Z,14Z)) [Mitochondrial Inner Membrane] => PE(18:0/20:3(8Z,11Z,14Z)) [Mitochondrial membrane]
4. S-Adenosylmethionine + PE(18:0/20:3(8Z,11Z,14Z)) => S-Adenosylhomocysteine + PE-NMe(18:0/20:3(8Z,11Z,14Z)); catalysed by Phosphatidylethanolamine N-methyltransferase (PEMT)
5. S-Adenosylmethionine + PE-NMe(18:0/20:3(8Z,11Z,14Z)) => S-Adenosylhomocysteine + PE-NMe2(18:0/20:3(8Z,11Z,14Z)); catalysed by Phosphatidylethanolamine N-methyltransferase (PEMT); EC 2.1.1.71
6. PE-NMe2(18:0/20:3(8Z,11Z,14Z)) + S-Adenosylmethionine => S-Adenosylhomocysteine + PC(18:0/20:3(8Z,11Z,14Z)); catalysed by Phosphatidylethanolamine N-methyltransferase (PEMT); EC 2.1.1.71
7. Transport: PC(18:0/20:3(8Z,11Z,14Z)) [Endoplasmic Reticulum Membrane] => PC(18:0/20:3(8Z,11Z,14Z)) [Mitochondrial membrane]
8. Ethanolamine + Adenosine triphosphate => Adenosine diphosphate + Hydrogen Ion + O-Phosphoethanolamine; catalysed by Choline kinase alpha (CHKA); EC 2.7.1.82
9. Cytidine triphosphate + O-Phosphoethanolamine => CDP-Ethanolamine + Pyrophosphate; catalysed by Ethanolamine-phosphate cytidylyltransferase (PCYT2); EC 2.7.7.14
10. CDP-Ethanolamine + DG(18:0/20:3(8Z,11Z,14Z)/0:0) => Cytidine monophosphate + PE(18:0/20:3(8Z,11Z,14Z)); catalysed by Ethanolaminephosphotransferase 1 (SELENOI)
11. Choline + Adenosine triphosphate => Adenosine diphosphate + Phosphorylcholine; catalysed by Choline kinase alpha (CHKA)
12. Cytidine triphosphate + Phosphorylcholine => CDP-Choline + Pyrophosphate; catalysed by Ethanolamine-phosphate cytidylyltransferase (PCYT2); EC 2.7.7.15
13. DG(18:0/20:3(8Z,11Z,14Z)/0:0) + CDP-Choline => Cytidine monophosphate + Hydrogen Ion + PC(18:0/20:3(8Z,11Z,14Z)); catalysed by Ethanolaminephosphotransferase 1 (SELENOI)

Proteins:
Phosphatidylethanolamine N-methyltransferase (PEMT, Q7YRH6); Phosphatidylserine decarboxylase proenzyme, mitochondrial (PISD, Q58DH2); Ethanolamine-phosphate cytidylyltransferase (PCYT2, Q5EA75); Choline kinase alpha (CHKA, F1MI39); Ethanolaminephosphotransferase 1 (SELENOI, Q17QM4)

Metabolites:
Adenosine diphosphate; Adenosine triphosphate; CDP-Choline; CDP-Ethanolamine; Carbon dioxide; Choline; Cytidine monophosphate; Cytidine triphosphate; DG(18:0/20:3(8Z,11Z,14Z)/0:0); Ethanolamine; Hydrogen Ion; O-Phosphoethanolamine; PC(18:0/20:3(8Z,11Z,14Z)); PE(18:0/20:3(8Z,11Z,14Z)); PE-NMe(18:0/20:3(8Z,11Z,14Z)); PE-NMe2(18:0/20:3(8Z,11Z,14Z)); PS(18:0/20:3(8Z,11Z,14Z)); Phosphorylcholine; Pyrophosphate; S-Adenosylhomocysteine; S-Adenosylmethionine